One subsystem of CH13-bin.12 (IdunBurgos/Enrichment_cultures_GEM_analysis), a genome-scale metabolic model of an organism or community that the file does not name: 8 reactions and 5 genes.
The model file names no subsystems; reactions are grouped by the subsystem or pathway that their identifiers have in BiGG, VMH, KEGG or MetaCyc, so a group may be only a fragment of its pathway.

1. Alkaline phosphatase  Dihydroneopterin, EC 3.1.3.1
   2-Amino-4-hydroxy-6-(erythro-1,2,3-trihydroxypropyl)dihydropteridine triphosphate + 3 H2O → Dihydroneopterin + 2 H+ + 3 Phosphate  (cytosol)
   Genes: gene186

2. Glycolaldehyde dehydrogenase, EC 1.2.1.21
   Glycolaldehyde + H2O + Nicotinamide adenine dinucleotide → Glycolate + 2 H+ + Nicotinamide adenine dinucleotide - reduced  (cytosol)
   Genes: gene1494

3. Methylenetetrahydrofolate dehydrogenase (NADP), EC 1.5.1.5
   5,10-Methylenetetrahydrofolate + Nicotinamide adenine dinucleotide phosphate ⇌ 5,10-Methenyltetrahydrofolate + Nicotinamide adenine dinucleotide phosphate - reduced  (cytosol)
   Genes: gene700

4. Methenyltetrahydrofolate cyclohydrolase, EC 1.5.1.15, 3.5.4.9
   H2O + 5,10-Methenyltetrahydrofolate ⇌ 10-Formyltetrahydrofolate + H+  (cytosol)
   Genes: gene700

5. Formyltetrahydrofolate deformylase, EC 3.5.1.10
   10-Formyltetrahydrofolate + H2O → Formate + H+ + 5,6,7,8-Tetrahydrofolate  (cytosol)
   Genes: gene580

6. Methenyltetrahydrofolate cyclohydrolase, EC 1.5.1.15, 3.5.4.9
   H2O + 5,10-Methenyltetrahydrofolate → 10-Formyltetrahydrofolate + H+  (cytosol)
   Genes: gene700

7. Tetrahydrofolate aminomethyltransferase, EC 2.1.2.10
   H2O + 5,10-Methenyltetrahydrofolate → 5-Formyltetrahydrofolate + H+  (cytosol)
   Genes: gene1010

8. Aminomethyltransferase, EC 2.1.2.10
   5-Formyltetrahydrofolate + H+ → H2O + 5,10-Methenyltetrahydrofolate  (cytosol)

Genes: gene186, gene580, gene1494, gene700, gene1010

Subsystem: Folate Metabolism